menaquinol-12 biosynthesis in an organism or community that the file does not name
Subsystem of filtered-Reactions.tbl (DriesClose/Validation-PaRMMoSaHN), a genome-scale metabolic model of an organism or community that the file does not name. It holds 3 reactions and 1 gene.

1. rxn04674, EC 2.1.1.163
   S-Adenosyl-L-methionine + Demethylphylloquinone → H+ + S-Adenosyl-homocysteine + Vitamin K1  (cytosol)
   Genes: KDHFCO_03975

2. S-adenosylmethione:2-demthylmenaquinole methyltransferase (menaquinone 8), EC 2.1.1.163
   S-Adenosyl-L-methionine + 2-Demethylmenaquinol 8 → H+ + S-Adenosyl-homocysteine + Menaquinol 8  (cytosol)
   Genes: KDHFCO_03975

3. RXN-9220, EC 2.1.1.163
   S-Adenosyl-L-methionine + 2-[(2E,6E,10E,14E,18E)-3,7,11,15,19,23-hexamethyltetracosa-2,6,10,14,18,22-hexaen-1-yl]naphthalene-1,4-diol → H+ + S-Adenosyl-homocysteine + Menaquinol6  (cytosol)
   Genes: KDHFCO_03975